One subsystem of S1_minglc_871_04-11-2021 (andreas-wagner-uzh/community-assembly-2022), a genome-scale metabolic model of an organism or community that the file does not name: 9 reactions.
The model file names no subsystems; reactions are grouped by the subsystem or pathway that their identifiers have in BiGG, VMH, KEGG or MetaCyc, so a group may be only a fragment of its pathway.

1. ITP:uridine 5'-phosphotransferase
   ITP + uri → IDP + ump  (cytosol)

2. 5,6-Dihydrothymine:NADP+ oxidoreductase
   NADP + Dihydrothymine ⇌ NADPH + H+ + thym  (cytosol)

3. (S)-Dihydroorotate:oxygen oxidoreductase
   O2 + dhor-S ⇌ H2O2 + orot  (cytosol)

4. dGTP:uridine 5'-phosphotransferase
   dGTP + uri → ump + dGDP  (cytosol)

5. 5,6-Dihydrouracil amidohydrolase
   H2O + 56dura → 3-Ureidopropanoate  (cytosol)

6. N-Carbamoyl-beta-alanine amidohydrolase
   H2O + 3-Ureidopropanoate → CO2 + NH3 + ala-B  (cytosol)

7. dCTP aminohydrolase (dUMP-forming)
   2 H2O + dCTP → PPi + NH3 + dump  (cytosol)

8. 5,10-methylenetetrahydrofolate,FADH2:dUMP C-methyltransferase
   5-10-Methylenetetrahydrofolate + dump + fadh2 → FAD + Tetrahydrofolate + dtmp  (cytosol)

9. dUTP nucleotidohydrolase
   H2O + dutp → Phosphate + dudp  (cytosol)

Subsystem: Pyrimidine metabolism